One subsystem of MEintmetabat2538Balanced (celawson87/reverseEcology), a genome-scale metabolic model of an organism or community that the file does not name: 7 reactions and 7 genes.

- 10-Formyltetrahydrofolate + AICAR <=> Tetrahydrofolate + FAICAR in the cytoplasm. 10-Formyltetrahydrofolate:5'-phosphoribosyl-5-amino-4- (EC 2.1.2.3), encoded by kb|g.236108.CDS.253 and kb|g.236108.CDS.253.
- H2O + IMP <=> FAICAR in the cytoplasm. IMP 1,2-hydrolase (decyclizing) (EC 3.5.4.10), encoded by kb|g.236108.CDS.253 and kb|g.236108.CDS.253.
- H2O + ATP + L-Glutamine + N-Formyl-GAR => H+ + Phosphate + ADP + L-Glutamate + 5'-Phosphoribosylformylglycinamidine in the cytoplasm. 5'-Phosphoribosylformylglycinamide:L-glutamine amido-ligase (EC 6.3.5.3), encoded by kb|g.236108.CDS.246 and unknown gene and kb|g.236108.CDS.247.
- ATP + Glycine + 5-Phosphoribosylamine => H+ + Phosphate + ADP + GAR in the cytoplasm. 5-Phospho-D-ribosylamine:glycine ligase (ADP-forming) (EC 6.3.4.13), encoded by kb|g.236108.CDS.243.
- ATP + AIR + H2CO3 => H+ + Phosphate + ADP + 5'-Phosphoribosyl-4-carboxy-5-aminoimidazole in the cytoplasm. NCAIR synthetase and NCAIR mutase, encoded by kb|g.236108.CDS.209 and kb|g.236108.CDS.210.
- ATP + 5'-Phosphoribosyl-4-carboxy-5-aminoimidazole + L-Aspartate => 2 H+ + Phosphate + ADP + SAICAR in the cytoplasm. 1-(5-Phosphoribosyl)-5-amino-4-carboxyimidazole:L-aspartate ligase (EC 6.3.2.6), encoded by kb|g.236108.CDS.244.
- H+ + 5'-Phosphoribosyl-4-carboxy-5-aminoimidazole => CO2 + AIR in the cytoplasm. 1-(5-Phospho-D-ribosyl)-5-amino-4-imidazolecarboxylate carboxy-lyase (EC 4.1.1.21), encoded by kb|g.236108.CDS.210 or kb|g.236108.CDS.209.

Genes: kb|g.236108.CDS.209, kb|g.236108.CDS.210, kb|g.236108.CDS.253, kb|g.236108.CDS.244, kb|g.236108.CDS.246, kb|g.236108.CDS.247, kb|g.236108.CDS.243

Subsystem: De Novo Purine Biosynthesis